Phosphatidylethanolamine Biosynthesis PE(20:3(5Z,8Z,11Z)/22:4(7Z,10Z,13Z,16Z)) (SMP0082577, PW083595)

Organism: Bos taurus
Category: Metabolite Pathway / Metabolic
Propagated by homology from SMP0015513

Reactions:
1. PC(20:3(5Z,8Z,11Z)/22:4(7Z,10Z,13Z,16Z)) + L-Serine => PS(20:3(5Z,8Z,11Z)/22:4(7Z,10Z,13Z,16Z)) + Choline; enzyme: Phosphatidylserine synthase 1 (PTDSS1); EC 2.7.8.-
2. Transport: PS(20:3(5Z,8Z,11Z)/22:4(7Z,10Z,13Z,16Z)) [Endoplasmic Reticulum Membrane] => PS(20:3(5Z,8Z,11Z)/22:4(7Z,10Z,13Z,16Z)) [Mitochondrial Inner Membrane]
3. PS(20:3(5Z,8Z,11Z)/22:4(7Z,10Z,13Z,16Z)) => PE(20:3(5Z,8Z,11Z)/22:4(7Z,10Z,13Z,16Z)) + Carbon dioxide; enzyme: Phosphatidylserine decarboxylase proenzyme, mitochondrial (PISD)
4. Transport: PE(20:3(5Z,8Z,11Z)/22:4(7Z,10Z,13Z,16Z)) [Endoplasmic Reticulum Membrane] => PE(20:3(5Z,8Z,11Z)/22:4(7Z,10Z,13Z,16Z)) [Mitochondrial Inner Membrane]
5. Ethanolamine + Adenosine triphosphate => Adenosine diphosphate + Hydrogen Ion + O-Phosphoethanolamine; enzyme: Choline kinase alpha (CHKA); EC 2.7.1.82
6. Cytidine triphosphate + O-Phosphoethanolamine => CDP-Ethanolamine + Pyrophosphate; enzyme: Ethanolamine-phosphate cytidylyltransferase (PCYT2); EC 2.7.7.14
7. CDP-Ethanolamine + DG(20:3(5Z,8Z,11Z)/22:4(7Z,10Z,13Z,16Z)/0:0) => Cytidine monophosphate + PE(20:3(5Z,8Z,11Z)/22:4(7Z,10Z,13Z,16Z)); enzyme: Ethanolaminephosphotransferase 1 (SELENOI)

Linked pathways:
Phosphatidylcholine Biosynthesis via PC(20:3(5Z,8Z,11Z)/22:4(7Z,10Z,13Z,16Z))

Proteins:
Phosphatidylserine decarboxylase proenzyme, mitochondrial (PISD, Q58DH2); Ethanolamine-phosphate cytidylyltransferase (PCYT2, Q5EA75); Choline kinase alpha (CHKA, F1MI39); Phosphatidylserine synthase 1 (PTDSS1, Q2KHY9); Ethanolaminephosphotransferase 1 (SELENOI, Q17QM4)

Metabolites:
Adenosine diphosphate; Adenosine triphosphate; CDP-Ethanolamine; Carbon dioxide; Choline; Cytidine monophosphate; Cytidine triphosphate; DG(20:3(5Z,8Z,11Z)/22:4(7Z,10Z,13Z,16Z)/0:0); Ethanolamine; Hydrogen Ion; L-Serine; O-Phosphoethanolamine; PC(20:3(5Z,8Z,11Z)/22:4(7Z,10Z,13Z,16Z)); PE(20:3(5Z,8Z,11Z)/22:4(7Z,10Z,13Z,16Z)); PS(20:3(5Z,8Z,11Z)/22:4(7Z,10Z,13Z,16Z)); Pyrophosphate

Summary:
Phosphatidylethanolamines (PE) are a class of phospholipids that incorporate a phosphoric acid headgroup into a diacylglycerol backbone. They are the second most abundant phospholipid in eukaryotic cell membranes, and contrary to phosphatidylcholine, it is concentrated with phosphatidylserine in the cell membrane's inner leaflet. In the visualization, all enzymes that are dark green in colour are membrane-localized. The first pathway synthesizes phosphatidylethanolamine from ethanolamine via the Kennedy pathway. First, the cytosol-localized enzyme choline/ethanolamine kinase catalyzes the conversion of choline into phosphocholine. Second, choline-phosphate cytidylyltransferase, localized to the endoplasmic reticulum membrane, catalyzes the conversion of phosphocholine to CDP-choline. Last, choline/ethanolaminephosphotransferase catalyzes phosphatidylcholine biosynthesis from CDP-choline. It requires either magnesium or manganese ions as cofactors. Phosphatidylethanolamine is also synthesized from phosphatidylserine at the mitochondrial inner membrane by phosphatidylserine decarboxylase. Phosphatidylserine, itself, is synthesized using a base-exchange reaction with phosphatidylcholine. This reaction is catalyzed by phosphatidylserine synthase which is located in the endoplasmic reticulum membrane.

References:
PMID 19393038, PMID 16305752, PMID 6859873